One subsystem of Path2Models BMID000000141370, a genome-scale metabolic model of Roseiflexus castenholzii (strain DSM 13941 / HLO8): 70 reactions and 94 genes.
The model assigns no subsystems; reactions are grouped by the KEGG pathway of their KEGG reaction, so a group may be only a fragment of its pathway. Arrows are two-way because the pipeline did not curate directions.

1. R06271
   2 H(+) + divinyl protochlorophyllide a ⇌ monovinyl protochlorophyllide a  (intracellular)
   Genes: Rcas_1582

2. ATP-dependent ferredoxin:protochlorophyllide-a 7,8-oxidoreductase, EC 1.3.7.7
   reduced ferredoxin + 2 ATP + chlorophyllide a ⇌ oxidized ferredoxin + 2 ADP + 2 phosphate + monovinyl protochlorophyllide a  (intracellular)
   Genes: Rcas_1536 or Rcas_1537 or Rcas_1538 or MetaCyc_GH89_1556_MONOMER or MetaCyc_GH89_1557_MONOMER

3. chlorophyllide-a:NADP+ oxidoreductase, EC 1.3.1.33, 1.3.1.75
   H(+) + NADPH + divinyl protochlorophyllide a ⇌ NADP(+) + monovinyl protochlorophyllide a  (intracellular)
   Genes: Rcas_1582

4. Chlorophyllide-a:NADP+ 7,8-oxidoreductase, EC 1.3.1.33
   H(+) + NADPH + monovinyl protochlorophyllide a ⇌ NADP(+) + chlorophyllide a  (intracellular)
   Genes: Rcas_1536 or Rcas_1537 or Rcas_1538

5. chlorophyllide-a:phytyl-diphosphate phytyltransferase, EC 2.5.1.62, 3.1.1.14
   H(+) + diphosphate(3-) + chlorophyll a ⇌ H(+) + chlorophyllide a + Phytyl diphosphate  (intracellular)
   Genes: Rcas_3752

6. 3-vinylbacteriochlorophyllide-a:ferredoxin oxidoreductase
   reduced ferredoxin + chlorophyllide a ⇌ 3-Vinylbacteriochlorophyllide a + oxidized ferredoxin  (intracellular)
   Genes: Rcas_3743 or Rcas_3744 or Rcas_3746

7. 3-hydroxyethylbacteriochlorophyllide-a hydro-lyase (3-vinylbacteriochlorophyllide-a-forming), EC 4.2.1.-
   3-Vinylbacteriochlorophyllide a + H2O ⇌ 3-Hydroxyethylbacteriochlorophyllide a  (intracellular)
   Genes: Rcas_3748

8. 3-hydroxyethylbacteriochlorophyllide-a:ferredoxin oxidoreductase
   reduced ferredoxin + 3-hydroxyethylchlorophyllide a ⇌ oxidized ferredoxin + 3-Hydroxyethylbacteriochlorophyllide a  (intracellular)
   Genes: Rcas_3743 or Rcas_3744 or Rcas_3746

9. R09055, EC 1.-.-.-
   3-Hydroxyethylbacteriochlorophyllide a ⇌ Bacteriochlorophyllide a  (intracellular)
   Genes: Rcas_3747

10. R09058
   3 H(+) + H(+) + Geranylgeranyl diphosphate + 3 NADPH + Bacteriochlorophyllide a ⇌ diphosphate(3-) + bacteriochlorophyll a + 3 NADP(+)  (intracellular)
   Genes: Rcas_3752 or Rcas_3751

11. magnesium-protoporphyrin-IX 13-monomethyl ester,NADPH:oxygen oxidoreductase (hydroxylating), EC 1.14.13.81
   2 H2O + NADP(+) + divinyl protochlorophyllide a ⇌ H(+) + dioxygen + NADPH + 131-oxo-magnesium-protoporphyrin IX 13-monomethyl ester  (intracellular)
   Genes: Rcas_1541 or Rcas_1584 or MetaCyc_GH89_1561_MONOMER

12. R06270
   AH2 + divinyl protochlorophyllide a ⇌ an oxidized electron acceptor + 131-oxo-magnesium-protoporphyrin IX 13-monomethyl ester  (intracellular)
   Genes: Rcas_1584 or Rcas_1541

13. R06269
   AH2 + 131-oxo-magnesium-protoporphyrin IX 13-monomethyl ester ⇌ an oxidized electron acceptor + 131-hydroxy-magnesium-protoporphyrin IX 13-monomethyl ester  (intracellular)
   Genes: Rcas_1584 or Rcas_1541

14. R06268
   H2O + an oxidized electron acceptor + magnesium-protoporphyrin IX 13-monomethyl ester ⇌ AH2 + 131-hydroxy-magnesium-protoporphyrin IX 13-monomethyl ester  (intracellular)
   Genes: Rcas_1584 or Rcas_1541

15. magnesium-protoporphyrin-IX 13-monomethyl ester,NADPH:oxygen oxidoreductase (hydroxylating), EC 1.14.13.81
   2 H2O + NADP(+) + 131-oxo-magnesium-protoporphyrin IX 13-monomethyl ester ⇌ H(+) + dioxygen + NADPH + 131-hydroxy-magnesium-protoporphyrin IX 13-monomethyl ester  (intracellular)
   Genes: Rcas_1541 or Rcas_1584 or MetaCyc_GH89_1561_MONOMER

16. magnesium-protoporphyrin-IX 13-monomethyl ester,NADPH:oxygen oxidoreductase (hydroxylating), EC 1.14.13.81
   H2O + NADP(+) + 131-hydroxy-magnesium-protoporphyrin IX 13-monomethyl ester ⇌ H(+) + dioxygen + NADPH + magnesium-protoporphyrin IX 13-monomethyl ester  (intracellular)
   Genes: Rcas_1541 or Rcas_1584 or MetaCyc_GH89_1561_MONOMER

17. S-adenosyl-L-methionine:magnesium-protoporphyrin-IX O-methyltransferase, EC 2.1.1.11
   S-adenosyl-L-homocysteine + magnesium-protoporphyrin IX 13-monomethyl ester ⇌ S-adenosyl-L-methionine + Mg-protoporphyrin  (intracellular)
   Genes: Rcas_1539 or MetaCyc_GH89_1559_MONOMER

18. coproporphyrinogen-III:S-adenosyl-L-methionine oxidoreductase(decarboxylating), EC 1.3.99.22
   2 CO(2) + 2 5'-deoxyadenosine + protoporphyrinogen(2-) + 2 L-methionine zwitterion ⇌ 2 S-adenosyl-L-methionine + coproporphyrinogen III(4-)  (intracellular)
   Genes: Rcas_3306 or MetaCyc_GH89_3348_MONOMER

19. S-adenosyl-L-methionine:uroporphyrin-III C-methyltransferase, EC 2.1.1.107
   H(+) + 2 S-adenosyl-L-homocysteine + dihydrosirohydrochlorin ⇌ 2 S-adenosyl-L-methionine + uroporphyrinogen III(8-)  (intracellular)
   Genes: Rcas_0636

20. S-adenosyl-L-methionine:cobalt-factor-II C20-methyltransferase, EC 2.1.1.151
   H(+) + S-adenosyl-L-homocysteine + cobalt-factor III ⇌ S-adenosyl-L-methionine + cobalt-sirohydrochlorin  (intracellular)
   Genes: Rcas_0639

21. R05809, EC 2.1.1.131
   S-adenosyl-L-homocysteine + cobalt-precorrin 4 ⇌ S-adenosyl-L-methionine + cobalt-precorrin 3  (intracellular)
   Genes: Rcas_0637

22. cobalt-precorrin-4 methyltransferase, EC 2.1.1.133
   H(+) + S-adenosyl-L-homocysteine + cobalt-precorrin 5 ⇌ S-adenosyl-L-methionine + cobalt-precorrin 4  (intracellular)
   Genes: Rcas_0638

23. S-adenosyl-L-methionine:precorrin-4 C20-methyltransferase, EC 2.1.1.130
   H(+) + precorrin-3A(7-) + S-adenosyl-L-homocysteine ⇌ S-adenosyl-L-methionine + dihydrosirohydrochlorin  (intracellular)
   Genes: Rcas_0639

24. S-adenosyl-L-methionine:precorrin-3B C17-methyltransferase, EC 2.1.1.131
   2 H(+) + precorrin-4(8-) + S-adenosyl-L-homocysteine ⇌ precorrin-3B(7-) + S-adenosyl-L-methionine  (intracellular)
   Genes: Rcas_0637

25. S-adenosyl-L-methionine:precorrin-4 C11 methyltransferase, EC 2.1.1.133
   H(+) + precorrin-5(8-) + S-adenosyl-L-homocysteine ⇌ precorrin-4(8-) + S-adenosyl-L-methionine  (intracellular)
   Genes: Rcas_0638 or MetaCyc_GH89_645_MONOMER

26. S-Adenosyl-L-methionine:1-precorrin-6Y C5,15-methyltransferase (C-12-decarboxylating), EC 2.1.1.132
   2 H(+) + CO(2) + precorrin-8X(7-) + 2 S-adenosyl-L-homocysteine ⇌ 2 S-adenosyl-L-methionine + precorrin-6B  (intracellular)
   Genes: Rcas_0640 or MetaCyc_GH89_647_MONOMER

27. S-adenosyl-L-methionine:cobalt-precorrin-5B (C1)-methyltransferase, EC 2.1.1.195
   2 H(+) + S-adenosyl-L-homocysteine + cobalt-precorrin-6A ⇌ S-adenosyl-L-methionine + Cobalt-precorrin 5B  (intracellular)
   Genes: Rcas_0641

28. cobalt-precorrin 5A acylhydrolase, EC 3.7.1.12
   H(+) + acetaldehyde + Cobalt-precorrin 5B ⇌ 2 H(+) + H2O + cobalt-precorrin 5  (intracellular)
   Genes: Rcas_0637

29. R09062
   S-adenosyl-L-homocysteine + Bacteriochlorophyllide d ⇌ 3-Vinylbacteriochlorophyllide d + S-adenosyl-L-methionine + H2O  (intracellular)
   Genes: Rcas_3748

30. sirohydrochlorin cobalt-lyase, EC 4.99.1.3
   H(+) + cobalt-sirohydrochlorin ⇌ Co(2+) + sirohydrochlorin  (intracellular)
   Genes: Rcas_0644 or Rcas_0828

31. hydrogenobyrinic-acid-a,c-diamide:cobalt cobalt-ligase (ADP-forming), EC 6.6.1.2
   H2O + ATP + Co(2+) + hydrogenobyrinate a,c-diamide ⇌ 3 H(+) + ADP + phosphate + cob(II)yrinic acid a,c diamide(4-)  (intracellular)
   Genes: Rcas_0648 or MetaCyc_GH89_655_MONOMER or MetaCyc_GH89_1562_MONOMER or MetaCyc_GH89_2797_MONOMER

32. cobyrinate:L-glutamine amido-ligase (ADP-forming), EC 6.3.5.11
   2 H(+) + 2 ADP + 2 L-glutamate + 2 phosphate + cob(II)yrinic acid a,c diamide(4-) ⇌ cob(II)yrinate(6-) + 2 H2O + 2 ATP + 2 L-glutamine zwitterion  (intracellular)
   Genes: Rcas_0635

33. R05814, EC 5.4.1.2
   cob(II)yrinate(6-) ⇌ cobalt-precorrin-8X  (intracellular)
   Genes: Rcas_0642

34. R05224, EC 6.3.5.9
   2 H2O + 2 ATP + 2 L-glutamine zwitterion + hydrogenobyrinate ⇌ 2 H(+) + 2 ADP + 2 L-glutamate + 2 phosphate + hydrogenobyrinate a,c-diamide  (intracellular)
   Genes: Rcas_0635 or MetaCyc_GH89_361_MONOMER or MetaCyc_GH89_453_MONOMER or MetaCyc_GH89_642_MONOMER or MetaCyc_GH89_2390_MONOMER

35. L-glutamate:tRNA(Glu) ligase (AMP-forming), EC 6.1.1.17, 6.1.1.24
   ATP + L-glutamate + tRNA(Glu) ⇌ diphosphate(3-) + AMP + L-glutamyl-tRNA(Glu)  (intracellular)
   Genes: Rcas_2320 or MetaCyc_GH89_2345_MONOMER

36. L-glutamate-semialdehyde: NADP+ oxidoreductase(L-glutamyl-tRNA(Glu)-forming), EC 1.2.1.70
   H(+) + NADPH + L-glutamyl-tRNA(Glu) ⇌ (S)-4-amino-5-oxopentanoic acid zwitterion + NADP(+) + tRNA(Glu)  (intracellular)
   Genes: Rcas_2026 or MetaCyc_GH89_2048_MONOMER

37. (S)-4-Amino-5-oxopentanoate 4,5-aminomutase, EC 5.4.3.8
   5-aminolevulinate ⇌ (S)-4-amino-5-oxopentanoic acid zwitterion  (intracellular)
   Genes: Rcas_1811 or Rcas_2033 or Rcas_2628 or Rcas_3843 or MetaCyc_GH89_2055_MONOMER

38. R09057
   3 H(+) + Bacteriochlorophyllide b + Geranylgeranyl diphosphate + 3 NADPH ⇌ diphosphate(3-) + 3 NADP(+) + Bacterio-chlorophyll b  (intracellular)
   Genes: Rcas_3752 or Rcas_3751

39. protoheme IX farnesyltransferase, EC 2.5.1.-
   H2O + heme b + Farnesyl diphosphate ⇌ diphosphate(3-) + ferroheme o  (intracellular)
   Genes: Rcas_4304

40. R07412
   ferroheme o ⇌ heme a  (intracellular)
   Genes: Rcas_1459

41. R05222, EC 2.7.7.62
   H(+) + GTP + adenosylcobinamide phosphate(1-) ⇌ diphosphate(3-) + adenosylcobinamide-GDP  (intracellular)
   Genes: Rcas_0634 or MetaCyc_GH89_641_MONOMER

42. R05223, EC 2.7.8.26
   H(+) + GMP(3-) + adenosylcobalamin ⇌ adenosylcobinamide-GDP + alpha-ribazole  (intracellular)
   Genes: Rcas_0173 or MetaCyc_GH89_178_MONOMER

43. R04594, EC 3.1.3.73
   alpha-ribazole + phosphate ⇌ alpha-ribazole 5'-phosphate(2-) + H2O  (intracellular)

44. Nicotinate-nucleotide:dimethylbenzimidazole phospho-D-ribosyltransferase, EC 2.4.2.21
   H(+) + alpha-ribazole 5'-phosphate(2-) + nicotinate ⇌ 5,6-dimethylbenzimidazole + nicotinate beta-D-ribonucleotide  (intracellular)
   Genes: Rcas_0647 or MetaCyc_GH89_654_MONOMER

45. chlorophyllide-b:phytyl-diphosphate phytyltransferase, EC 2.5.1.-, 2.5.1.62
   H(+) + chlorophyll b + diphosphate(3-) ⇌ H(+) + Phytyl diphosphate + chlorophyllide b  (intracellular)
   Genes: Rcas_3752

46. chlorophyll chlorophyllidohydrolase, EC 3.1.1.14
   H(+) + phytol + chlorophyllide b ⇌ chlorophyll b + H2O  (intracellular)
   Genes: Rcas_3752

47. R05225, EC 6.3.5.10
   4 H(+) + 4 ADP + adenosylcobyrate + 4 L-glutamate + 4 phosphate ⇌ adenosylcob(III)yrinate a,c-diamide + 4 H2O + 4 ATP + 4 L-glutamine zwitterion  (intracellular)
   Genes: Rcas_0632 or MetaCyc_GH89_639_MONOMER

48. ATP:cob(I)yrinic acid-a,c-diamide Cobeta-adenosyltransferase, EC 2.5.1.17
   H(+) + ATP + Cob(I)yrinate a,c diamide ⇌ adenosylcob(III)yrinate a,c-diamide + triphosphate(4-)  (intracellular)
   Genes: Rcas_0649

49. ATP:cobinamide Cobeta-adenosyltransferase, EC 2.5.1.17
   H(+) + cob(I)inamide + ATP ⇌ triphosphate(4-) + adenosylcobinamide  (intracellular)
   Genes: Rcas_0649 or MetaCyc_GH89_3833_MONOMER or MetaCyc_GH89_656_MONOMER

50. R05221, EC 2.7.1.156
   H(+) + ADP + adenosylcobinamide phosphate(1-) ⇌ ATP + adenosylcobinamide  (intracellular)
   Genes: Rcas_0634

51. R06558, EC 2.7.1.156
   H(+) + GTP + adenosylcobinamide ⇌ H(+) + GDP(2-) + adenosylcobinamide phosphate(1-)  (intracellular)
   Genes: Rcas_0634

52. adenosylcobyric acid:(R)-1-aminopropan-2-yl phosphate ligase, EC 6.3.1.10
   H(+) + ADP + adenosylcobinamide phosphate(1-) + phosphate ⇌ (R)-1-ammoniopropan-2-yl phosphate(1-) + ATP + adenosylcobyrate  (intracellular)
   Genes: Rcas_0645 or MetaCyc_GH89_652_MONOMER

53. adenosylcobyric acid:(R)-1-aminopropan-2-ol ligase (ADP-forming), EC 6.3.1.10
   H(+) + adenosylcobinamide + ADP + phosphate ⇌ (2R)-2-hydroxypropylammonium + ATP + adenosylcobyrate  (intracellular)
   Genes: Rcas_0645

54. adenosylcobinamide amidohydrolase, EC 3.5.1.90
   H2O + adenosylcobinamide ⇌ (2R)-2-hydroxypropylammonium + adenosylcobyrate  (intracellular)
   Genes: Rcas_0645

55. L-threonine-O-3-phosphate carboxy-lyase, EC 4.1.1.81
   H(+) + O-phosphonato-L-threonine(2-) ⇌ CO(2) + (R)-1-ammoniopropan-2-yl phosphate(1-)  (intracellular)
   Genes: Rcas_0633

56. Uroporphyrinogen-III carboxy-lyase, EC 4.1.1.37
   4 H(+) + uroporphyrinogen III(8-) ⇌ 4 CO(2) + coproporphyrinogen III(4-)  (intracellular)
   Genes: Rcas_0626 or Rcas_2028 or MetaCyc_GH89_633_MONOMER or MetaCyc_GH89_2050_MONOMER

57. Uroporphyrinogen I carboxy-lyase, EC 4.1.1.37
   4 H(+) + uroporphyrinogen I ⇌ 4 CO(2) + coproporphyrinogen I  (intracellular)
   Genes: Rcas_0626 or Rcas_2028 or MetaCyc_GH89_633_MONOMER or MetaCyc_GH89_2050_MONOMER

58. Coproporphyrinogen:oxygen oxidoreductase(decarboxylating), EC 1.3.3.3
   2 H(+) + dioxygen + coproporphyrinogen III(4-) ⇌ 2 CO(2) + 2 H2O + protoporphyrinogen(2-)  (intracellular)
   Genes: Rcas_3306

59. protoporphyrinogen-IX:oxygen oxidoreductase, EC 1.3.3.4
   3 hydrogen peroxide + Protoporphyrin ⇌ protoporphyrinogen(2-) + 3 dioxygen  (intracellular)
   Genes: Rcas_2024 or Rcas_2492 or MetaCyc_GH89_2046_MONOMER

60. Fe(II):oxygen oxidoreductase, EC 1.16.3.1
   4 H(+) + 4 Fe(2+) + dioxygen ⇌ 4 Fe(3+) + 2 H2O  (intracellular)
   Genes: Rcas_3287 or MetaCyc_GH89_3329_MONOMER

61. protoporphyrinogen IX:menaquinone oxidoreductase, EC 1.3.5.3
   Protoporphyrin + 3 Menaquinol ⇌ protoporphyrinogen(2-) + 3 Menaquinone  (intracellular)
   Genes: Rcas_2492 or Rcas_2024

62. ATP:cob(I)alamin Co-beta-adenosyltransferase, EC 2.5.1.17
   H(+) + ATP + cob(I)alamin ⇌ triphosphate(4-) + adenosylcobalamin  (intracellular)
   Genes: MetaCyc_GH89_3833_MONOMER or MetaCyc_GH89_656_MONOMER

63. Hydroxymethylbilane hydro-lyase(cyclizing), EC 4.2.1.75
   H2O + uroporphyrinogen III(8-) ⇌ preuroporphyrinogen(8-)  (intracellular)
   Genes: Rcas_2031

64. porphobilinogen:(4-[2-carboxyethyl]-3-[carboxymethyl]pyrrol-2-yl)methyltransferase (hydrolysing), EC 2.5.1.61, 4.2.1.24, 4.3.1.8
   H2O + 4 porphobilinogen(1-) ⇌ 4 NH4(+) + preuroporphyrinogen(8-)  (intracellular)
   Genes: Rcas_2030

65. Magnesium-protoporphyrin IX chelatase, EC 6.6.1.1
   H2O + ATP + Mg(2+) + Protoporphyrin ⇌ 3 H(+) + ADP + phosphate + Mg-protoporphyrin  (intracellular)
   Genes: Rcas_1420 or Rcas_1542 or Rcas_1544 or Rcas_2540 or Rcas_2767 or Rcas_4086 or MetaCyc_GH89_1145_MONOMER or MetaCyc_GH89_1437_MONOMER or MetaCyc_GH89_1564_MONOMER or MetaCyc_GH89_2566_MONOMER or MetaCyc_GH89_4141_MONOMER

66. 3-hydroxyethylchlorophyllide-a hydro-lyase (chlorophyllide-a-forming), EC 4.2.1.-
   H2O + chlorophyllide a ⇌ 3-hydroxyethylchlorophyllide a  (intracellular)
   Genes: Rcas_3748

67. chlorophyll chlorophyllidohydrolase, EC 3.1.1.14
   H2O + chlorophyll a ⇌ H(+) + phytol + chlorophyllide a  (intracellular)
   Genes: Rcas_3752

68. protoheme ferro-lyase (protoporphyrin-forming), EC 4.99.1.1
   2 H(+) + heme b ⇌ Fe(2+) + Protoporphyrin  (intracellular)
   Genes: Rcas_1204 or Rcas_2029 or MetaCyc_GH89_1214_MONOMER or MetaCyc_GH89_2051_MONOMER

69. 5-aminolevulinate hydro-lyase (adding 5-aminolevulinate and cyclizing; porphobilinogen-forming), EC 4.2.1.24
   H(+) + 2 H2O + porphobilinogen(1-) ⇌ 2 5-aminolevulinate  (intracellular)
   Genes: Rcas_2032 or MetaCyc_GH89_2054_MONOMER

70. Precorrin 8X 11,12-methylmutase, EC 5.4.1.2
   H(+) + precorrin-8X(7-) ⇌ hydrogenobyrinate  (intracellular)
   Genes: Rcas_0642 or MetaCyc_GH89_649_MONOMER

Genes: Rcas_3306, MetaCyc_GH89_3348_MONOMER, Rcas_1582, Rcas_1584, Rcas_1541, MetaCyc_GH89_1561_MONOMER, Rcas_3752, Rcas_1536, Rcas_1537, Rcas_1538, MetaCyc_GH89_1556_MONOMER, MetaCyc_GH89_1557_MONOMER, Rcas_4304, Rcas_1204, Rcas_2029, MetaCyc_GH89_1214_MONOMER, MetaCyc_GH89_2051_MONOMER, Rcas_3287, MetaCyc_GH89_3329_MONOMER, Rcas_1539, MetaCyc_GH89_1559_MONOMER, Rcas_1420, Rcas_1542, Rcas_1544, Rcas_2540, Rcas_2767, Rcas_4086, MetaCyc_GH89_1145_MONOMER, MetaCyc_GH89_1437_MONOMER, MetaCyc_GH89_1564_MONOMER, MetaCyc_GH89_2566_MONOMER, MetaCyc_GH89_4141_MONOMER, Rcas_2024, Rcas_2492, MetaCyc_GH89_2046_MONOMER, Rcas_0626, Rcas_2028, MetaCyc_GH89_633_MONOMER, MetaCyc_GH89_2050_MONOMER, Rcas_2031, Rcas_0636, Rcas_2030, Rcas_2032, MetaCyc_GH89_2054_MONOMER, Rcas_1811, Rcas_2033, Rcas_2628, Rcas_3843, MetaCyc_GH89_2055_MONOMER, Rcas_2026, MetaCyc_GH89_2048_MONOMER, Rcas_2320, MetaCyc_GH89_2345_MONOMER, Rcas_0644, Rcas_0828, Rcas_0639, Rcas_0637, Rcas_0638, MetaCyc_GH89_645_MONOMER, Rcas_0642, MetaCyc_GH89_649_MONOMER, Rcas_0635, MetaCyc_GH89_361_MONOMER, MetaCyc_GH89_453_MONOMER, MetaCyc_GH89_642_MONOMER, MetaCyc_GH89_2390_MONOMER, Rcas_0648, MetaCyc_GH89_655_MONOMER, MetaCyc_GH89_1562_MONOMER, MetaCyc_GH89_2797_MONOMER, Rcas_0649, Rcas_0632, MetaCyc_GH89_639_MONOMER, MetaCyc_GH89_3833_MONOMER, MetaCyc_GH89_656_MONOMER, Rcas_0634, MetaCyc_GH89_641_MONOMER, Rcas_0633, Rcas_0173, MetaCyc_GH89_178_MONOMER, Rcas_0647, MetaCyc_GH89_654_MONOMER, Rcas_1459, Rcas_0645, MetaCyc_GH89_652_MONOMER, Rcas_0640, MetaCyc_GH89_647_MONOMER, Rcas_0641, Rcas_3743, Rcas_3744, Rcas_3746, Rcas_3748, Rcas_3747, Rcas_3751

Subsystem: Porphyrin and chlorophyll metabolism